Pathway: Purine metabolism - Kosakonia sp. CCTCC M2018092
KEGG pathway kot00230
Organism: Kosakonia sp. CCTCC M2018092 (Prokaryotes > Bacteria > Enterobacteria > Kosakonia)
Genes are placed on KEGG's reference pathway by orthology. The organism may not use every step.
Class: Metabolism > Nucleotide metabolism

## De novo purine biosynthesis, PRPP + glutamine => IMP (module M00048, complete in this genome)
Step 1: 5-Phospho-alpha-D-ribose 1-diphosphate + L-Glutamine => 5-Phosphoribosylamine. 5-Phosphoribosylamine + Diphosphate + L-Glutamate <=> L-Glutamine + 5-Phospho-alpha-D-ribose 1-diphosphate + H2O (R01072, EC 2.4.2.14). Catalysed by amidophosphoribosyltransferase: EH164_07015.
Step 2: 5-Phosphoribosylamine => 5'-Phosphoribosylglycinamide. ATP + 5-Phosphoribosylamine + Glycine <=> ADP + Orthophosphate + 5'-Phosphoribosylglycinamide (R04144, EC 6.3.4.13). Catalysed by phosphoribosylamine---glycine ligase: purD (EH164_21025).
Step 3: 5'-Phosphoribosylglycinamide => 5'-Phosphoribosyl-N-formylglycinamide. 10-Formyltetrahydrofolate + 5'-Phosphoribosylglycinamide <=> Tetrahydrofolate + 5'-Phosphoribosyl-N-formylglycinamide (R04325, EC 2.1.2.2). Catalysed by phosphoribosylglycinamide formyltransferase 1: EH164_06030. Alternatively: Formate + ATP + 5'-Phosphoribosylglycinamide <=> ADP + Orthophosphate + 5'-Phosphoribosyl-N-formylglycinamide (R06974, EC 6.3.1.21). Catalysed by phosphoribosylglycinamide formyltransferase 2: EH164_09475.
Step 4: 5'-Phosphoribosyl-N-formylglycinamide => 2-(Formamido)-N1-(5'-phosphoribosyl)acetamidine. ATP + 5'-Phosphoribosyl-N-formylglycinamide + L-Glutamine + H2O <=> ADP + Orthophosphate + 2-(Formamido)-N1-(5'-phosphoribosyl)acetamidine + L-Glutamate (R04463, EC 6.3.5.3). Catalysed by phosphoribosylformylglycinamidine synthase: EH164_05630.
Step 5: 2-(Formamido)-N1-(5'-phosphoribosyl)acetamidine => Aminoimidazole ribotide. ATP + 2-(Formamido)-N1-(5'-phosphoribosyl)acetamidine <=> ADP + Orthophosphate + Aminoimidazole ribotide (R04208, EC 6.3.3.1). Catalysed by phosphoribosylformylglycinamidine cyclo-ligase: EH164_06035.
Step 6: Aminoimidazole ribotide => 5-Carboxyamino-1-(5-phospho-D-ribosyl)imidazole. ATP + Aminoimidazole ribotide + HCO3- <=> ADP + Orthophosphate + 5-Carboxyamino-1-(5-phospho-D-ribosyl)imidazole (R07404, EC 6.3.4.18). Catalysed by 5-(carboxyamino)imidazole ribonucleotide synthase: EH164_16535.
Step 7: 5-Carboxyamino-1-(5-phospho-D-ribosyl)imidazole <=> 1-(5-Phospho-D-ribosyl)-5-amino-4-imidazolecarboxylate (R07405, EC 5.4.99.18). Catalysed by 5-(carboxyamino)imidazole ribonucleotide mutase: purE (EH164_16530).
Step 8: 1-(5-Phospho-D-ribosyl)-5-amino-4-imidazolecarboxylate <=> 1-(5'-Phosphoribosyl)-5-amino-4-(N-succinocarboxamide)-imidazole. ATP + 1-(5-Phospho-D-ribosyl)-5-amino-4-imidazolecarboxylate + L-Aspartate <=> ADP + Orthophosphate + 1-(5'-Phosphoribosyl)-5-amino-4-(N-succinocarboxamide)-imidazole (R04591, EC 6.3.2.6). Catalysed by phosphoribosylaminoimidazole-succinocarboxamide synthase: EH164_06090.
Step 9: 1-(5'-Phosphoribosyl)-5-amino-4-(N-succinocarboxamide)-imidazole <=> 1-(5'-Phosphoribosyl)-5-amino-4-imidazolecarboxamide. 1-(5'-Phosphoribosyl)-5-amino-4-(N-succinocarboxamide)-imidazole <=> Fumarate + 1-(5'-Phosphoribosyl)-5-amino-4-imidazolecarboxamide (R04559, EC 4.3.2.2). Catalysed by adenylosuccinate lyase: EH164_13565.
Step 10: 1-(5'-Phosphoribosyl)-5-amino-4-imidazolecarboxamide => 1-(5'-Phosphoribosyl)-5-formamido-4-imidazolecarboxamide. 10-Formyltetrahydrofolate + 1-(5'-Phosphoribosyl)-5-amino-4-imidazolecarboxamide <=> Tetrahydrofolate + 1-(5'-Phosphoribosyl)-5-formamido-4-imidazolecarboxamide (R04560, EC 2.1.2.3). Catalysed by phosphoribosylaminoimidazolecarboxamide formyltransferase / IMP cyclohydrolase: purH (EH164_21020).
Step 11: 1-(5'-Phosphoribosyl)-5-formamido-4-imidazolecarboxamide <=> IMP. IMP + H2O <=> 1-(5'-Phosphoribosyl)-5-formamido-4-imidazolecarboxamide (R01127, EC 3.5.4.10). Catalysed by phosphoribosylaminoimidazolecarboxamide formyltransferase / IMP cyclohydrolase: purH.

## Adenine ribonucleotide degradation, AMP => Urate (module M00958, complete in this genome)
Step 1: AMP => IMP. Reaction R00181. No gene is listed for this step.
Step 2: IMP => Inosine. IMP + H2O <=> Inosine + Orthophosphate (R01126, EC 3.1.3.5, 3.1.3.-). Catalysed by 5'-nucleotidase: EH164_15855; 5'/3'-nucleotidase: surE (EH164_04190), EH164_07625; 5'-nucleotidase / UDP-sugar diphosphatase: EH164_16640, EH164_20475; GMP/IMP 5'-nucleotidase: EH164_01585.
Step 3: From the substrate of step 1: AMP => Adenosine. AMP + H2O <=> Adenosine + Orthophosphate (R00183, EC 3.1.3.5). Catalysed by 5'-nucleotidase: EH164_15855; 5'/3'-nucleotidase: surE, EH164_07625; 5'-nucleotidase / UDP-sugar diphosphatase: EH164_16640, EH164_20475.
Step 4: Adenosine => Inosine. Adenosine + H2O <=> Inosine + Ammonia (R01560, EC 3.5.4.4). Catalysed by adenosine deaminase: EH164_12420; purine-nucleoside/S-methyl-5'-thioadenosine phosphorylase / adenosine deaminase: pgeF (EH164_05455).
Step 5: Inosine <=> Hypoxanthine. Inosine + Orthophosphate <=> Hypoxanthine + alpha-D-Ribose 1-phosphate (R01863, EC 2.4.2.1). Catalysed by purine-nucleoside phosphorylase: deoD (EH164_19020); purine-nucleoside/S-methyl-5'-thioadenosine phosphorylase / adenosine deaminase: pgeF; purine/pyrimidine-nucleoside phosphorylase: EH164_17330.
Step 6: Hypoxanthine => Xanthine. Hypoxanthine + NAD+ + H2O <=> Xanthine + NADH + H+ (R01768, EC 1.17.1.4). Catalysed by xanthine dehydrogenase YagR molybdenum-binding subunit: EH164_17515; xanthine dehydrogenase YagS FAD-binding subunit: EH164_17510; xanthine dehydrogenase YagT iron-sulfur-binding subunit: EH164_17505.
Step 7: Xanthine => Urate. Xanthine + NAD+ + H2O <=> Urate + NADH + H+ (R02103, EC 1.17.1.4). Catalysed by xanthine dehydrogenase YagR molybdenum-binding subunit: EH164_17515; xanthine dehydrogenase YagS FAD-binding subunit: EH164_17510; xanthine dehydrogenase YagT iron-sulfur-binding subunit: EH164_17505.

## Guanine ribonucleotide biosynthesis, IMP => GDP,GTP (module M00050, complete in this genome)
Step 1: IMP => Xanthosine 5'-phosphate. IMP + NAD+ + H2O <=> Xanthosine 5'-phosphate + NADH + H+ (R01130, EC 1.1.1.205). Catalysed by IMP dehydrogenase: guaB (EH164_05840).
Step 2: Xanthosine 5'-phosphate => GMP. ATP + Xanthosine 5'-phosphate + Ammonia <=> AMP + Diphosphate + GMP (R01230, EC 6.3.5.2). Catalysed by GMP synthase (glutamine-hydrolysing): EH164_02745, EH164_05845, EH164_06760. Alternatively: ATP + Xanthosine 5'-phosphate + L-Glutamine + H2O <=> AMP + Diphosphate + GMP + L-Glutamate (R01231, EC 6.3.5.2). Catalysed by GMP synthase (glutamine-hydrolysing): EH164_02745, EH164_05845, EH164_06760.
Step 3: GMP <=> GDP. ATP + GMP <=> ADP + GDP (R00332, EC 2.7.4.8). Catalysed by guanylate kinase: EH164_00420.
Step 4: GDP <=> GTP. ATP + GDP <=> ADP + GTP (R00330, EC 2.7.4.6). Catalysed by nucleoside-diphosphate kinase: EH164_05780.

## Adenine ribonucleotide biosynthesis, IMP => ADP,ATP (module M00049, complete in this genome)
Step 1: IMP => N6-(1,2-Dicarboxyethyl)-AMP. GTP + IMP + L-Aspartate <=> GDP + Orthophosphate + N6-(1,2-Dicarboxyethyl)-AMP (R01135, EC 6.3.4.4). Catalysed by adenylosuccinate synthase: purA (EH164_20135).
Step 2: N6-(1,2-Dicarboxyethyl)-AMP => AMP. N6-(1,2-Dicarboxyethyl)-AMP <=> Fumarate + AMP (R01083, EC 4.3.2.2). Catalysed by adenylosuccinate lyase: EH164_13565.
Step 3: AMP <=> ADP. ATP + AMP <=> 2 ADP (R00127, EC 2.7.4.3). Catalysed by adenylate kinase: EH164_16660.
Step 4: ADP <=> ATP. ATP + NDP <=> ADP + Nucleoside triphosphate (R00331, EC 2.7.4.6). Catalysed by nucleoside-diphosphate kinase: EH164_05780.

## Deoxyribonucleotide biosynthesis, ADP/GDP/CDP/UDP => dATP/dGTP/dCTP/dUTP (module M00053, complete in this genome)
Step 1: ADP => dADP. dADP + Thioredoxin disulfide + H2O <=> Thioredoxin + ADP (R02017, EC 1.17.4.1). Catalysed by ribonucleoside-diphosphate reductase alpha chain: nrdE (EH164_04715), EH164_07300; ribonucleoside-diphosphate reductase beta chain: nrdF (EH164_04710), EH164_07295.
Step 2: dADP <=> dATP. ATP + dADP <=> ADP + dATP (R01137, EC 2.7.4.6). Catalysed by nucleoside-diphosphate kinase: EH164_05780.
Step 3: New starting compound: GDP => dGDP. dGDP + Thioredoxin disulfide + H2O <=> GDP + Thioredoxin (R02019, EC 1.17.4.1). Catalysed by ribonucleoside-diphosphate reductase alpha chain: nrdE, EH164_07300; ribonucleoside-diphosphate reductase beta chain: nrdF, EH164_07295.
Step 4: dGDP <=> dGTP. ATP + dGDP <=> ADP + dGTP (R01857, EC 2.7.4.6). Catalysed by nucleoside-diphosphate kinase: EH164_05780.
Step 5: New starting compound: CDP => dCDP. dCDP + Thioredoxin disulfide + H2O <=> Thioredoxin + CDP (R02024, EC 1.17.4.1). Catalysed by ribonucleoside-diphosphate reductase alpha chain: nrdE, EH164_07300; ribonucleoside-diphosphate reductase beta chain: nrdF, EH164_07295.
Step 6: dCDP => dCTP. ATP + dCDP <=> ADP + dCTP (R02326, EC 2.7.4.6). Catalysed by nucleoside-diphosphate kinase: EH164_05780.
Step 7: New starting compound: UDP => dUDP. dUDP + Thioredoxin disulfide + H2O <=> Thioredoxin + UDP (R02018, EC 1.17.4.1). Catalysed by ribonucleoside-diphosphate reductase alpha chain: nrdE, EH164_07300; ribonucleoside-diphosphate reductase beta chain: nrdF, EH164_07295.
Step 8: dUDP => dUTP. ATP + dUDP <=> ADP + dUTP (R02331, EC 2.7.4.6). Catalysed by nucleoside-diphosphate kinase: EH164_05780.

## Guanine ribonucleotide degradation, GMP => Urate (module M00959, partly present)
Step 1: GMP => Guanosine. GMP + H2O <=> Guanosine + Orthophosphate (R01227, EC 3.1.3.5, 3.1.3.-). Catalysed by 5'-nucleotidase: EH164_15855; 5'/3'-nucleotidase: surE, EH164_07625; 5'-nucleotidase / UDP-sugar diphosphatase: EH164_16640, EH164_20475; GMP/IMP 5'-nucleotidase: EH164_01585.
Step 2: Guanosine <=> Guanine. Guanosine + Orthophosphate <=> Guanine + alpha-D-Ribose 1-phosphate (R02147, EC 2.4.2.1). Catalysed by purine-nucleoside phosphorylase: deoD; purine-nucleoside/S-methyl-5'-thioadenosine phosphorylase / adenosine deaminase: pgeF; purine/pyrimidine-nucleoside phosphorylase: EH164_17330.
Step 3: Guanine => Xanthine. Reaction R01676. No gene is listed for this step.
Step 4: Xanthine => Urate. Reaction R02103 (EH164_17515, EH164_17510, EH164_17505), as in step 7 of module M00958.

## Further reactions
* 5-Hydroxyisourate => 5-Hydroxy-2-oxo-4-ureido-2,5-dihydro-1H-imidazole-5-carboxylate. 5-Hydroxyisourate + H2O <=> 5-Hydroxy-2-oxo-4-ureido-2,5-dihydro-1H-imidazole-5-carboxylate (R06601, EC 3.5.2.17). Catalysed by 5-hydroxyisourate hydrolase: uraH (EH164_06615).
* (S)-Allantoin <=> Allantoate. (S)-Allantoin + H2O <=> Allantoate (R02425, EC 3.5.2.5). Catalysed by allantoinase: puuE (EH164_17955).
* D-Ribose 5-phosphate => 5-Phospho-alpha-D-ribose 1-diphosphate. ATP + D-Ribose 5-phosphate <=> AMP + 5-Phospho-alpha-D-ribose 1-diphosphate (R01049, EC 2.7.6.1). Catalysed by ribose-phosphate pyrophosphokinase: EH164_01770, EH164_10440.
* 1-(5'-Phosphoribosyl)-5-amino-4-imidazolecarboxamide <=> 5-Amino-4-imidazolecarboxyamide. 1-(5'-Phosphoribosyl)-5-amino-4-imidazolecarboxamide + Diphosphate <=> 5-Amino-4-imidazolecarboxyamide + 5-Phospho-alpha-D-ribose 1-diphosphate (R04378, EC 2.4.2.7). Catalysed by adenine phosphoribosyltransferase: EH164_16690.
* AMP => Adenine. AMP + H2O <=> Adenine + D-Ribose 5-phosphate (R00182, EC 3.2.2.4). Catalysed by AMP nucleosidase: EH164_08390; pyrimidine/purine-5'-nucleotide nucleosidase: EH164_17935.
* Hypoxanthine => IMP. IMP + Diphosphate <=> Hypoxanthine + 5-Phospho-alpha-D-ribose 1-diphosphate (R01132, EC 2.4.2.8). Catalysed by hypoxanthine phosphoribosyltransferase: EH164_18390.
* Adenine <=> Deoxyadenosine. Deoxyadenosine + Orthophosphate <=> Adenine + 2-Deoxy-D-ribose 1-phosphate (R02557, EC 2.4.2.1). Catalysed by purine-nucleoside phosphorylase: deoD.
* dAMP <=> dADP. ATP + dAMP <=> ADP + dADP (R01547, EC 2.7.4.3). Catalysed by adenylate kinase: EH164_16660.
* dAMP <=> Deoxyadenosine. dAMP + H2O <=> Deoxyadenosine + Orthophosphate (R02088, EC 3.1.3.5, 3.1.3.89). Catalysed by 5'-nucleotidase: EH164_15855; 5'/3'-nucleotidase: surE, EH164_07625; 5'-deoxynucleotidase: EH164_07120; 5'-nucleotidase / UDP-sugar diphosphatase: EH164_16640, EH164_20475.
* Deoxyadenosine => Deoxyinosine. Deoxyadenosine + H2O <=> Deoxyinosine + Ammonia (R02556, EC 3.5.4.4). Catalysed by adenosine deaminase: EH164_12420.
* Deoxyinosine <=> Hypoxanthine. Deoxyinosine + Orthophosphate <=> Hypoxanthine + 2-Deoxy-D-ribose 1-phosphate (R02748, EC 2.4.2.1). Catalysed by purine-nucleoside phosphorylase: deoD.
* AMP <=> Adenine. AMP + Diphosphate <=> Adenine + 5-Phospho-alpha-D-ribose 1-diphosphate (R00190, EC 2.4.2.7). Catalysed by adenine phosphoribosyltransferase: EH164_16690.
* Inosine <=> IMP. ATP + Inosine <=> ADP + IMP (R01131, EC 2.7.1.73). Catalysed by inosine kinase: EH164_16650.
* Adenosine <=> Adenine. Adenosine + Orthophosphate <=> Adenine + alpha-D-Ribose 1-phosphate (R01561, EC 2.4.2.1). Catalysed by purine-nucleoside phosphorylase: deoD; purine-nucleoside/S-methyl-5'-thioadenosine phosphorylase / adenosine deaminase: pgeF; purine/pyrimidine-nucleoside phosphorylase: EH164_17330.
* Xanthine => Xanthosine 5'-phosphate. Xanthosine 5'-phosphate + Diphosphate <=> Xanthine + 5-Phospho-alpha-D-ribose 1-diphosphate (R02142, EC 2.4.2.22, 2.4.2.8). Catalysed by hypoxanthine phosphoribosyltransferase: EH164_18390; xanthine phosphoribosyltransferase: EH164_17695.
* Xanthosine 5'-phosphate => Xanthosine. Xanthosine 5'-phosphate + H2O <=> Xanthosine + Orthophosphate (R02719, EC 3.1.3.5). Catalysed by 5'-nucleotidase: EH164_15855; 5'/3'-nucleotidase: surE, EH164_07625; 5'-nucleotidase / UDP-sugar diphosphatase: EH164_16640, EH164_20475.
* Xanthosine <=> Xanthine. Xanthosine + Orthophosphate <=> Xanthine + alpha-D-Ribose 1-phosphate (R02297, EC 2.4.2.1). Catalysed by purine-nucleoside phosphorylase: deoD; purine/pyrimidine-nucleoside phosphorylase: EH164_17330.
* (S)-Allantoin <=> (R)(-)-Allantoin (R03925, EC 5.1.99.3). Catalysed by allantoin racemase: EH164_17960.
* Allantoate => (S)-Ureidoglycine. Allantoate + H2O <=> (S)-Ureidoglycine + Ammonia + CO2 (R02423, EC 3.5.3.9). Catalysed by allantoate deiminase: hpxK (EH164_17780).
* Oxalureate => Oxamate + Carbamoyl phosphate. Carbamoyl phosphate + Oxamate <=> Orthophosphate + Oxalureate (R02937, EC 2.1.3.5). Catalysed by oxamate carbamoyltransferase: EH164_17805.
* Carbamoyl phosphate => HCO3- + Ammonia. ATP + Ammonia + HCO3- <=> ADP + Carbamoyl phosphate + H2O (R00150, EC 2.7.2.2). Catalysed by carbamate kinase: arcC (EH164_06790).
* Oxamate => Oxalate + Ammonia. Oxamate + H2O <=> Oxalate + Ammonia (R11617, EC 3.5.1.126). Catalysed by oxamate amidohydrolase: EH164_17795.
* (S)-Ureidoglycine => Glycine + Oxalureate. (S)-Ureidoglycine + Glyoxylate <=> Glycine + Oxalureate (R10908, EC 2.6.1.112). Catalysed by (S)-ureidoglycine---glyoxylate transaminase: EH164_17785.
* P1,P4-Bis(5'-adenosyl)tetraphosphate => ADP. P1,P4-Bis(5'-adenosyl)tetraphosphate + H2O <=> 2 ADP (R00125, EC 3.6.1.41). Catalysed by bis(5'-nucleosyl)-tetraphosphatase (symmetrical): apaH (EH164_18765).
* ATP => AMP. ATP + H2O <=> AMP + Diphosphate (R00087, EC 3.6.1.9). Catalysed by nucleoside triphosphate diphosphatase: EH164_17865.
* ATP => 3',5'-Cyclic AMP. ATP <=> 3',5'-Cyclic AMP + Diphosphate (R00089, EC 4.6.1.1). Catalysed by adenylate cyclase, class 1: EH164_21460.
* 3',5'-Cyclic AMP => AMP. 3',5'-Cyclic AMP + H2O <=> AMP (R00191, EC 3.1.4.53). Catalysed by 3',5'-cyclic-AMP phosphodiesterase: EH164_03025, EH164_11515, EH164_19360.
* ATP => dATP. ATP + Formate <=> dATP + CO2 + H2O (R11634, EC 1.1.98.6). Catalysed by ribonucleoside-triphosphate reductase (formate): EH164_19790.
* GMP => IMP. IMP + Ammonia + NADP+ <=> GMP + NADPH + H+ (R01134, EC 1.7.1.7). Catalysed by GMP reductase: EH164_18505.
* GMP <=> Guanosine. ATP + Guanosine <=> ADP + GMP (R01228, EC 2.7.1.73). Catalysed by inosine kinase: EH164_16650.
* Guanine => GMP. GMP + Diphosphate <=> Guanine + 5-Phospho-alpha-D-ribose 1-diphosphate (R01229, EC 2.4.2.22, 2.4.2.8). Catalysed by hypoxanthine phosphoribosyltransferase: EH164_18390; xanthine phosphoribosyltransferase: EH164_17695.
* dGTP => dGMP. dGTP + H2O <=> dGMP + Diphosphate (R01855, EC 3.6.1.-). Catalysed by XTP/dITP diphosphohydrolase: EH164_03450.
* dGMP <=> Deoxyguanosine. dGMP + H2O <=> Deoxyguanosine + Orthophosphate (R01968, EC 3.1.3.5, 3.1.3.89). Catalysed by 5'-nucleotidase: EH164_15855; 5'/3'-nucleotidase: surE, EH164_07625; 5'-deoxynucleotidase: EH164_07120; 5'-nucleotidase / UDP-sugar diphosphatase: EH164_16640, EH164_20475.
* dGMP <=> dGDP. ATP + dGMP <=> ADP + dGDP (R02090, EC 2.7.4.8). Catalysed by guanylate kinase: EH164_00420.
* N6-Succino-2-amino-2'-deoxyadenylate => dZMP. N6-Succino-2-amino-2'-deoxyadenylate <=> dZMP + Fumarate (R12851, EC 4.3.2.2). Catalysed by adenylosuccinate lyase: EH164_13565.
* dZMP => dZDP. dZMP + ATP <=> dZDP + ADP (R12852, EC 2.7.4.8). Catalysed by guanylate kinase: EH164_00420.
* dZDP => dZTP. dZDP + ATP <=> dZTP + ADP (R12853, EC 2.7.4.6). Catalysed by nucleoside-diphosphate kinase: EH164_05780.
* Deoxyguanosine <=> Guanine. Deoxyguanosine + Orthophosphate <=> Guanine + 2-Deoxy-D-ribose 1-phosphate (R01969, EC 2.4.2.1). Catalysed by purine-nucleoside phosphorylase: deoD.
* dGTP => Deoxyguanosine. dGTP + H2O <=> Deoxyguanosine + Triphosphate (R01856, EC 3.1.5.1). Catalysed by dGTPase: EH164_18250.
* GTP => GMP. GTP + H2O <=> GMP + Diphosphate (R00426, EC 3.6.1.9). Catalysed by nucleoside triphosphate diphosphatase: EH164_17865.
* GTP => Guanosine 3'-diphosphate 5'-triphosphate. ATP + GTP <=> AMP + Guanosine 3'-diphosphate 5'-triphosphate (R00429, EC 2.7.6.5). Catalysed by GTP pyrophosphokinase: EH164_17870; GTP diphosphokinase / guanosine-3',5'-bis(diphosphate) 3'-diphosphatase: EH164_00410.
* Guanosine 3'-diphosphate 5'-triphosphate <=> Guanosine 3',5'-bis(diphosphate). Guanosine 3'-diphosphate 5'-triphosphate + H2O <=> Guanosine 3',5'-bis(diphosphate) + Orthophosphate (R03409, EC 3.6.1.11, 3.6.1.40). Catalysed by exopolyphosphatase / guanosine-5'-triphosphate,3'-diphosphate pyrophosphatase: ppx (EH164_06020), ppx (EH164_21580).
* Guanosine 3',5'-bis(diphosphate) <=> GDP. Guanosine 3',5'-bis(diphosphate) + H2O <=> GDP + Diphosphate (R00336, EC 3.1.7.2). Catalysed by GTP diphosphokinase / guanosine-3',5'-bis(diphosphate) 3'-diphosphatase: EH164_00410.
* GTP => 3',5'-Cyclic GMP. GTP <=> 3',5'-Cyclic GMP + Diphosphate (R00434, EC 4.6.1.1). Catalysed by adenylate cyclase, class 1: EH164_21460.
* GTP => dGTP. GTP + Formate <=> dGTP + CO2 + H2O (R11633, EC 1.1.98.6). Catalysed by ribonucleoside-triphosphate reductase (formate): EH164_19790.
* ITP => IDP. ITP + H2O <=> IDP + Orthophosphate (R00719, EC 3.6.1.73). Catalysed by inosine/xanthosine triphosphatase: EH164_18965.
* IDP <=> ITP. ATP + IDP <=> ADP + ITP (R00722, EC 2.7.4.6). Catalysed by nucleoside-diphosphate kinase: EH164_05780.
* ITP => IMP. ITP + H2O <=> IMP + Diphosphate (R00720, EC 3.6.1.66). Catalysed by XTP/dITP diphosphohydrolase: EH164_03450; nucleoside triphosphate diphosphatase: EH164_17865.
* ADP-ribose => D-Ribose 5-phosphate. ADP-ribose + H2O <=> AMP + D-Ribose 5-phosphate (R01054, EC 3.6.1.13, 3.6.1.-). Catalysed by ADP-ribose diphosphatase: EH164_03015; ADP compounds hydrolase: nudE (EH164_01595).
* alpha-D-Ribose 1-phosphate <=> D-Ribose 5-phosphate (R01057, EC 5.4.2.2, 5.4.2.7). Catalysed by phosphoglucomutase: EH164_15785; phosphopentomutase: deoB (EH164_19025).
* XTP => Xanthosine 5'-phosphate. XTP + H2O <=> Xanthosine 5'-phosphate + Diphosphate (R02720, EC 3.6.1.66). Catalysed by XTP/dITP diphosphohydrolase: EH164_03450.
* dIDP <=> dITP. ATP + dIDP <=> ADP + dITP (R03530, EC 2.7.4.6). Catalysed by nucleoside-diphosphate kinase: EH164_05780.
* dITP => 2'-Deoxyinosine 5'-phosphate. dITP + H2O <=> 2'-Deoxyinosine 5'-phosphate + Diphosphate (R03531, EC 3.6.1.66). Catalysed by XTP/dITP diphosphohydrolase: EH164_03450.
* 2',3'-Cyclic AMP => 3'-AMP. 2',3'-Cyclic AMP + H2O <=> 3'-AMP (R03537, EC 3.1.4.16). Catalysed by 2',3'-cyclic-nucleotide 2'-phosphodiesterase / 3'-nucleotidase: EH164_19970.
* 3'-AMP => Adenosine. 3'-AMP + H2O <=> Adenosine + Orthophosphate (R01562, EC 3.1.3.6). Catalysed by 2',3'-cyclic-nucleotide 2'-phosphodiesterase / 3'-nucleotidase: EH164_19970; 5'/3'-nucleotidase: surE, EH164_07625.
* 2',3'-Cyclic GMP => Guanosine 3'-phosphate. 2',3'-Cyclic GMP + H2O <=> Guanosine 3'-phosphate (R05135, EC 3.1.4.16). Catalysed by 2',3'-cyclic-nucleotide 2'-phosphodiesterase / 3'-nucleotidase: EH164_19970.
* Guanosine 3'-phosphate => Guanosine. Guanosine 3'-phosphate + H2O <=> Guanosine + Orthophosphate (R02148, EC 3.1.3.6). Catalysed by 2',3'-cyclic-nucleotide 2'-phosphodiesterase / 3'-nucleotidase: EH164_19970; 5'/3'-nucleotidase: surE, EH164_07625.
* Sulfate => Adenylyl sulfate. ATP + Sulfate <=> Diphosphate + Adenylyl sulfate (R00529, EC 2.7.7.4). Catalysed by sulfate adenylyltransferase subunit 1: cysN (EH164_04155); sulfate adenylyltransferase subunit 2: cysD (EH164_04150).
* Adenylyl sulfate => 3'-Phosphoadenylyl sulfate. ATP + Adenylyl sulfate <=> ADP + 3'-Phosphoadenylyl sulfate (R00509, EC 2.7.1.25). Catalysed by adenylylsulfate kinase: cysC (EH164_04160).

## Compounds on the reference map, across all species
ATP; ADP; CO2; Ammonia; AMP; GDP; Glycine; DNA; GTP; RNA; Glyoxylate; 3'-Phosphoadenylyl sulfate; Adenosine 3',5'-bisphosphate; Sulfate; L-Glutamine; ITP; Urea; IDP; D-Ribose 5-phosphate; 5-Phospho-alpha-D-ribose 1-diphosphate; IMP; dATP; GMP; Adenine; Carbamoyl phosphate; dADP; Oxalate; Adenosine; Adenylyl sulfate; Guanine; Hypoxanthine; dGTP; HCO3-; Inosine; ADP-ribose; Deoxyguanosine; dAMP; dGDP; dGMP; Urate; Xanthine; Guanosine; Allantoate; Deoxyadenosine; 3',5'-Cyclic AMP; (S)-Ureidoglycolate; alpha-D-Ribose 1-phosphate; Xanthosine 5'-phosphate; XTP; Oxalureate; 3',5'-Cyclic GMP; Guanosine 3',5'-bis(diphosphate); P1,P4-Bis(5'-adenosyl)tetraphosphate; P1,P4-Bis(5'-guanosyl) tetraphosphate; dIDP; dITP; 3'-AMP; Oxamate; Xanthosine; (S)-Ureidoglycine; (R)(-)-Allantoin; (S)-Allantoin; 2',3'-Cyclic AMP; N-Formiminoglycine; 5-Phosphoribosylamine; Aminoimidazole ribotide; Adenosine tetraphosphate; Inosine 5'-tetraphosphate; N6-(1,2-Dicarboxyethyl)-AMP; 5'-Phosphoribosylglycinamide; 5-Amino-4-imidazolecarboxyamide; 5'-Phosphoribosyl-N-formylglycinamide; P1,P4-Bis(5'-xanthosyl) tetraphosphate; Guanosine 3'-diphosphate 5'-triphosphate; 2-(Formamido)-N1-(5'-phosphoribosyl)acetamidine; 1-(5'-Phosphoribosyl)-5-amino-4-imidazolecarboxamide; 1-(5'-Phosphoribosyl)-5-formamido-4-imidazolecarboxamide; 1-(5-Phospho-D-ribosyl)-5-amino-4-imidazolecarboxylate; 1-(5'-Phosphoribosyl)-5-amino-4-(N-succinocarboxamide)-imidazole; 5-Aminoimidazole; Deoxyinosine; Urate-3-ribonucleoside; 5-Ureido-4-imidazole carboxylate; 5-Amino-4-imidazole carboxylate; Acetyl adenylate; Guanosine 3'-phosphate; 2',3'-Cyclic GMP; Imidazolone; 2'-Deoxyinosine 5'-phosphate; P1,P3-Bis(5'-adenosyl) triphosphate; 5'-Benzoylphosphoadenosine; 5'-Butyrylphosphoinosine; 5-Hydroxyisourate; 5-Hydroxy-2-oxo-4-ureido-2,5-dihydro-1H-imidazole-5-carboxylate; 5-Carboxyamino-1-(5-phospho-D-ribosyl)imidazole; N6-Succino-2-amino-2'-deoxyadenylate; dZMP; dZDP; dZTP; 8-Hydroxyadenine; 2,8-Dihydroxyadenine

## Modules complete in this genome
* De novo purine biosynthesis, PRPP + glutamine => IMP (M00048)
* Adenine ribonucleotide biosynthesis, IMP => ADP,ATP (M00049)
* Guanine ribonucleotide biosynthesis, IMP => GDP,GTP (M00050)
* Deoxyribonucleotide biosynthesis, ADP/GDP/CDP/UDP => dATP/dGTP/dCTP/dUTP (M00053)
* PRPP biosynthesis, ribose-5P => PRPP (M00005)
* Adenine ribonucleotide degradation, AMP => Urate (M00958)

## Related pathways
* Pentose phosphate pathway; Arginine biosynthesis; Alanine, aspartate and glutamate metabolism; Glycine, serine and threonine metabolism; Histidine metabolism; Glyoxylate and dicarboxylate metabolism; Thiamine metabolism; Riboflavin metabolism; Folate biosynthesis
